# Sulfur relay system - Staphylococcus aureus subsp. aureus FDAARGOS_5
KEGG pathway sauf04122
Organism: Staphylococcus aureus subsp. aureus FDAARGOS_5 (Prokaryotes > Bacteria > Bacilli > Staphylococcus)
Derived from the reference map by orthology, which does not show that the pathway is active here.
Class: Genetic Information Processing > Folding, sorting and degradation

Ubiquitin and ubiquitin-like proteins (Ubls) are signalling messengers that control many cellular functions, such as cell proliferation, apoptosis, and DNA repair. It is suggested that Ub-protein modification evolved from prokaryotic sulfurtransfer systems. Molybdenum cofactor (Moco) and thiamin are sulfur-containing cofactors whose biosynthesis includes a key sulfur transfer step that uses unique sulfur carrier proteins, MoaD and ThiS. Ubiquitin, MoaD, and ThiS are all structurally related proteins whose C-termini are activated through adenylation by homologous E1-like enzymes. s2T biosynthesis may share similar chemistry with Moco and thiamin synthesis. In Saccharomyces cerevisiae, Urm1 and Uba4 function as part of a ubl protein conjugation system, though they have sequence homology to bacterial sulfur-transfer enzymes and the ability to function in sulfur transfer.

Interactions and regulation (reference wiring, genes placed by orthology):
- Key: -> activation, -| inhibition, => induced expression, =| repressed expression, --- binding, -+- dissociation, ..> indirect effect, -/- lost interaction, ... state change.
- moaD --- X998_2259 [moeB]
- moaD -> X998_2254 [MOCS2B]
- X998_1645 [iscS]/X998_1731 [iscS] -> X998_2259 [moeB]
- X998_1645 [iscS]/X998_1731 [iscS] -> X998_1730 [thiI]

Genes:
- X998_1645: cysteine desulfurase [K04487; EC 2.8.1.7]
- X998_1731: cysteine desulfurase [K04487; EC 2.8.1.7]
- X998_1644: tRNA 2-thiouridine(34) synthase MnmA [K00566; EC 2.8.1.13]
- X998_2254: molybdopterin synthase catalytic subunit [K03635; EC 2.8.1.12]
- moaA (X998_2251): cyclic pyranopterin monophosphate synthase [K03639; EC 4.1.99.22]
- moaD (X998_2253): molybdopterin synthase sulfur carrier subunit [K03636]
- X998_2259: molybdopterin biosynthesis protein MoeB [K21029; EC 2.7.7.80]
- moaC (X998_2257): cyclic pyranopterin monophosphate synthase MoaC [K03637; EC 4.6.1.17]
- X998_2258: molybdenum cofactor biosynthesis protein [K03638; EC 2.7.7.75]
- X998_1730: tRNA 4-thiouridine(8) synthase ThiI [K03151; EC 2.8.1.4]
